Pathway: Nitrotoluene degradation - Pseudoalteromonas sp. SM9913
KEGG pathway psm00633
Organism: Pseudoalteromonas sp. SM9913 (Prokaryotes > Bacteria > other Gammaproteobacteria > Pseudoalteromonas)
The steps and any description are KEGG's general ones. This genome's genes are matched to them by orthology.
Class: Metabolism > Xenobiotics biodegradation and metabolism

## Reactions
  Trinitrotoluene => 4-Hydroxylamino-2,6-dinitrotoluene. Trinitrotoluene + 2 NADPH + 2 H+ <=> 4-Hydroxylamino-2,6-dinitrotoluene + 2 NADP+ + H2O (R08014, EC 1.-.-.-). Catalysed by N-ethylmaleimide reductase: nemA (PSM_A2498), PSM_A1197.
  Trinitrotoluene => 4-Hydroxylamino-2,6-dinitrotoluene. Trinitrotoluene + 2 NADH + 2 H+ <=> 4-Hydroxylamino-2,6-dinitrotoluene + 2 NAD+ + H2O (R08017, EC 1.-.-.-). Catalysed by N-ethylmaleimide reductase: nemA, PSM_A1197.
  Trinitrotoluene => 2-Hydroxylamino-4,6-dinitrotoluene. Trinitrotoluene + 2 NADH + 2 H+ <=> 2-Hydroxylamino-4,6-dinitrotoluene + 2 NAD+ + H2O (R08042, EC 1.-.-.-). Catalysed by N-ethylmaleimide reductase: nemA, PSM_A1197.
